photosynthetic 3-hydroxybutanoate biosynthesis (engineered) in an organism or community that the file does not name
Subsystem of IAI1 (PaulineGHG/aucomana), a genome-scale metabolic model of an organism or community that the file does not name. It holds 4 reactions and 11 genes.

1. putative enolase/dehydratase
   2-phospho-D-glycerate <=> H2O + phosphoenolpyruvate  (cytosol)
   Genes: (ECIAI1_4169) or (ECIAI1_2887) or (ECIAI1_1631)

2. pyruvate kinase I
   H+ + phosphoenolpyruvate + ADP => pyruvate + ATP  (cytosol)
   Genes: (ECIAI1_1728) or (ECIAI1_1927)

3. pyruvate dehydrogenase, d
   pyruvate + coenzyme A + NAD+ => acetyl-CoA + CO2 + NADH  (cytosol)
   Genes: (ECIAI1_0911) or (ECIAI1_0113) or (ECIAI1_0112)

4. phosphoglyceromutase 1
   2-phospho-D-glycerate <=> 3-phospho-D-glycerate  (cytosol)
   Genes: (ECIAI1_3785) or (ECIAI1_0723) or (ECIAI1_4620)

Genes: ECIAI1_4169, ECIAI1_2887, ECIAI1_1631, ECIAI1_3785, ECIAI1_0723, ECIAI1_4620, ECIAI1_1728, ECIAI1_1927, ECIAI1_0911, ECIAI1_0113, ECIAI1_0112